A KEGG organism pathway
Organism: Lacticaseibacillus rhamnosus LOCK908 (Prokaryotes > Bacteria > Bacilli > Lacticaseibacillus)
Derived from the reference map by orthology, which does not show that the pathway is active here.

Reaction sequence 1
1. D-Fructose 6-phosphate => D-Glucosamine 6-phosphate. L-Glutamine + D-Fructose 6-phosphate <=> L-Glutamate + D-Glucosamine 6-phosphate (R00768, EC 2.6.1.16). Catalysed by glutamine---fructose-6-phosphate transaminase (isomerizing): LOCK908_1058.
2. D-Glucosamine 6-phosphate => alpha-D-Glucosamine 1-phosphate. alpha-D-Glucosamine 1-phosphate <=> D-Glucosamine 6-phosphate (R02060, EC 5.4.2.10). Catalysed by phosphoglucosamine mutase: LOCK908_1057.
3. alpha-D-Glucosamine 1-phosphate => N-Acetyl-alpha-D-glucosamine 1-phosphate. Acetyl-CoA + alpha-D-Glucosamine 1-phosphate <=> CoA + N-Acetyl-alpha-D-glucosamine 1-phosphate (R05332, EC 2.3.1.157). Catalysed by bifunctional UDP-N-acetylglucosamine pyrophosphorylase / glucosamine-1-phosphate N-acetyltransferase: LOCK908_2644.
4. N-Acetyl-alpha-D-glucosamine 1-phosphate => UDP-N-acetyl-alpha-D-glucosamine. UTP + N-Acetyl-alpha-D-glucosamine 1-phosphate <=> Diphosphate + UDP-N-acetyl-alpha-D-glucosamine (R00416, EC 2.7.7.23). Catalysed by bifunctional UDP-N-acetylglucosamine pyrophosphorylase / glucosamine-1-phosphate N-acetyltransferase: LOCK908_2644.
5. UDP-N-acetyl-alpha-D-glucosamine => UDP-N-acetyl-3-(1-carboxyvinyl)-D-glucosamine. Phosphoenolpyruvate + UDP-N-acetyl-alpha-D-glucosamine <=> UDP-N-acetyl-3-(1-carboxyvinyl)-D-glucosamine + Orthophosphate (R00660, EC 2.5.1.7). Catalysed by UDP-N-acetylglucosamine 1-carboxyvinyltransferase: LOCK908_2624.
6. UDP-N-acetyl-3-(1-carboxyvinyl)-D-glucosamine => UDP-N-acetylmuramate. UDP-N-acetylmuramate + NAD+ <=> UDP-N-acetyl-3-(1-carboxyvinyl)-D-glucosamine + NADH + H+ (R03191, EC 1.3.1.98). Catalysed by UDP-N-acetylmuramate dehydrogenase: LOCK908_1041. Alternatively: UDP-N-acetylmuramate + NADP+ <=> UDP-N-acetyl-3-(1-carboxyvinyl)-D-glucosamine + NADPH + H+ (R03192, EC 1.3.1.98). Catalysed by UDP-N-acetylmuramate dehydrogenase: LOCK908_1041.

Reaction sequence 2
1. D-Glucose 1-phosphate => dTDP-glucose. dTTP + D-Glucose 1-phosphate <=> Diphosphate + dTDP-glucose (R02328, EC 2.7.7.24). Catalysed by glucose-1-phosphate thymidylyltransferase: LOCK908_2107.
2. dTDP-glucose => dTDP-4-oxo-6-deoxy-D-glucose. dTDP-glucose <=> dTDP-4-oxo-6-deoxy-D-glucose + H2O (R06513, EC 4.2.1.46). Catalysed by dTDP-glucose 4,6-dehydratase: LOCK908_2105.
3. dTDP-4-oxo-6-deoxy-D-glucose <=> dTDP-4-dehydro-beta-L-rhamnose (R06514, EC 5.1.3.13). Catalysed by dTDP-4-dehydrorhamnose 3,5-epimerase: LOCK908_0103, LOCK908_2106.
4. dTDP-4-dehydro-beta-L-rhamnose => dTDP-L-rhamnose. dTDP-L-rhamnose + NADP+ <=> dTDP-4-dehydro-beta-L-rhamnose + NADPH + H+ (R02777, EC 1.1.1.133). Catalysed by dTDP-4-dehydrorhamnose reductase: LOCK908_2104.

Reaction sequence 3
1. alpha-D-Glucose => alpha-D-Glucose 6-phosphate. ATP + alpha-D-Glucose <=> ADP + alpha-D-Glucose 6-phosphate (R01786, EC 2.7.1.2). Catalysed by glucokinase: LOCK908_1741.
2. alpha-D-Glucose 6-phosphate => D-Glucose 1-phosphate. D-Glucose 1-phosphate <=> alpha-D-Glucose 6-phosphate (R00959, EC 5.4.2.2). Catalysed by phosphoglucomutase: LOCK908_0986.
3. D-Glucose 1-phosphate => UDP-glucose. UTP + D-Glucose 1-phosphate <=> Diphosphate + UDP-glucose (R00289, EC 2.7.7.9). Catalysed by UTP--glucose-1-phosphate uridylyltransferase: LOCK908_1154.

Reaction sequence 4
1. alpha-D-Galactose => alpha-D-Galactose 1-phosphate. ATP + alpha-D-Galactose <=> ADP + alpha-D-Galactose 1-phosphate (R01092, EC 2.7.1.6). Catalysed by galactokinase: LOCK908_0636.
2. alpha-D-Galactose 1-phosphate => UDP-alpha-D-galactose. UDP-glucose + alpha-D-Galactose 1-phosphate <=> D-Glucose 1-phosphate + UDP-alpha-D-galactose (R00955, EC 2.7.7.12). Catalysed by UDPglucose--hexose-1-phosphate uridylyltransferase: LOCK908_0638.

Further reactions
* D-Fructose 6-phosphate <=> D-Mannose 6-phosphate. D-Mannose 6-phosphate <=> D-Fructose 6-phosphate (R00772, EC 5.3.1.8). Catalysed by mannose-6-phosphate isomerase: LOCK908_0328.
* D-Ribulose 5-phosphate => D-Arabinose 5-phosphate. D-Arabinose 5-phosphate <=> D-Ribulose 5-phosphate (R01530, EC 5.3.1.13). Catalysed by arabinose-5-phosphate isomerase: LOCK908_0470.
* UDP-N-acetyl-alpha-D-glucosamine <=> UDP-N-acetyl-D-mannosamine (R00420, EC 5.1.3.14). Catalysed by UDP-N-acetylglucosamine 2-epimerase (non-hydrolysing): LOCK908_2066.
* UDP-glucose <=> UDP-alpha-D-galactose (R00291, EC 5.1.3.2). Catalysed by UDP-glucose 4-epimerase: LOCK908_0637, LOCK908_2071.
* D-Glucose 1-phosphate => ADP-glucose. ATP + D-Glucose 1-phosphate <=> Diphosphate + ADP-glucose (R00948, EC 2.7.7.27). Catalysed by glucose-1-phosphate adenylyltransferase: LOCK908_2092.
* alpha-D-Glucose 6-phosphate <=> D-Fructose 6-phosphate (R13199, EC 5.3.1.9). Catalysed by glucose-6-phosphate isomerase: LOCK908_1188.

The pathway described above: Biosynthesis of nucleotide sugars - Lacticaseibacillus rhamnosus LOCK908
KEGG pathway lrc01250
Class: Pathway map

Modules complete in this genome
* UDP-Glc biosynthesis, Glc => UDP-Glc (M00549)
* UDP-Gal biosynthesis, Gal => UDP-Gal (M00554)
* dTDP-L-Rha biosynthesis, Glc-1P => dTDP-L-Rha (M00793)
* UDP-GlcNAc biosynthesis, prokaryotes, Fru-6P => UDP-GlcNAc (M00909)
* UDP-MurNAc biosynthesis, Fru-6P => UDP-MurNAc (M00995)
